Model Exported from COBRA Toolbox (emilpaulitz/PCM): 2-Oxocarboxylic acid metabolism
Organism: an organism or community that the file does not name
79 reactions and 27 genes.

1. acetyl-CoA:L-glutamate N-acetyltransferase (R00259_EXP_1), EC 2.3.1.1
   [FA0705] CoA 2:0 [Acetyl coenzyme A] + Glutamate + H+, proton + 23.9241 prot_Q84JF4 => N-Acetyl-L-glutamate + CoA  (chloroplast)
   Genes: At2g22910
   Rhea 24292, 24293; KEGG R00259; MetaNetX MNXR190531

2. acetyl-CoA:L-glutamate N-acetyltransferase (reversible) (R00259_REV_EXP_1), EC 2.3.1.1
   N-Acetyl-L-glutamate + CoA + 23.9241 prot_Q84JF4 => [FA0705] CoA 2:0 [Acetyl coenzyme A] + Glutamate + H+, proton  (chloroplast)
   Genes: At2g22910
   Rhea 24292, 24293; KEGG R00259; MetaNetX MNXR190531

3. acetyl-CoA:L-glutamate N-acetyltransferase (R00259_EXP_2), EC 2.3.1.1
   [FA0705] CoA 2:0 [Acetyl coenzyme A] + Glutamate + H+, proton + 17.3483 prot_Q9ZUR7 => N-Acetyl-L-glutamate + CoA  (chloroplast)
   Genes: At2g37500
   Rhea 24292, 24293; KEGG R00259; MetaNetX MNXR190531

4. acetyl-CoA:L-glutamate N-acetyltransferase (reversible) (R00259_REV_EXP_2), EC 2.3.1.1
   N-Acetyl-L-glutamate + CoA + 17.3483 prot_Q9ZUR7 => [FA0705] CoA 2:0 [Acetyl coenzyme A] + Glutamate + H+, proton  (chloroplast)
   Genes: At2g37500
   Rhea 24292, 24293; KEGG R00259; MetaNetX MNXR190531

5. acetyl-CoA:L-glutamate N-acetyltransferase (R00259_EXP_3), EC 2.3.1.1
   [FA0705] CoA 2:0 [Acetyl coenzyme A] + Glutamate + H+, proton + 24.0011 prot_B5X4Z4 => N-Acetyl-L-glutamate + CoA  (chloroplast)
   Genes: At4g37670
   Rhea 24292, 24293; KEGG R00259; MetaNetX MNXR190531

6. acetyl-CoA:L-glutamate N-acetyltransferase (reversible) (R00259_REV_EXP_3), EC 2.3.1.1
   N-Acetyl-L-glutamate + CoA + 24.0011 prot_B5X4Z4 => [FA0705] CoA 2:0 [Acetyl coenzyme A] + Glutamate + H+, proton  (chloroplast)
   Genes: At4g37670
   Rhea 24292, 24293; KEGG R00259; MetaNetX MNXR190531

7. acetyl-CoA:oxaloacetate C-acetyltransferase (thioester-hydrolysing) (R00351), EC 2.3.3.1, 2.3.3.3, 2.3.3.5, 2.3.3.16
   H2O, water + [FA0705] CoA 2:0 [Acetyl coenzyme A] + Oxaloacetate + 0.448643 prot_standard => H+, proton + Citrate + CoA  (chloroplast)
   Rhea 16845, 16846; KEGG R00351; MetaNetX MNXR190844

8. oxalosuccinate carboxy-lyase (2-oxoglutarate-forming) (reversible) (R00268_REV), EC 1.1.1.42
   alpha-Ketoglutarate, 2-Oxoglutarate + 2 H+, proton + CO2, carbon dioxide + 0.0476514 prot_G01274 => Oxalosuccinate  (chloroplast)
   Genes: ATCol_0_5G21860
   Rhea 19381, 19382; KEGG R00268; MetaNetX MNXR105305

9. oxalosuccinate carboxy-lyase (2-oxoglutarate-forming) (R00268), EC 1.1.1.42
   Oxalosuccinate + 0.0476514 prot_G01274 => alpha-Ketoglutarate, 2-Oxoglutarate + 2 H+, proton + CO2, carbon dioxide  (chloroplast)
   Genes: ATCol_0_5G21860
   Rhea 19381, 19382; KEGG R00268; MetaNetX MNXR105305

10. Isocitrate:NADP+ oxidoreductase (decarboxylating) (reversible) (R00267_REV), EC 1.1.1.42
   NADPH + alpha-Ketoglutarate, 2-Oxoglutarate + CO2, carbon dioxide + 0.0476514 prot_G01274 => NADP+ + Isocitrate  (chloroplast)
   Genes: ATCol_0_5G21860
   KEGG R00267; MetaNetX MNXR191121

11. Isocitrate:NADP+ oxidoreductase (decarboxylating) (R00267), EC 1.1.1.42
   NADP+ + Isocitrate + 0.0476514 prot_G01274 => NADPH + alpha-Ketoglutarate, 2-Oxoglutarate + CO2, carbon dioxide  (chloroplast)
   Genes: ATCol_0_5G21860
   KEGG R00267; MetaNetX MNXR191121

12. L-Aspartate:2-oxoglutarate aminotransferase (R00355_EXP_1), EC 2.6.1.1
   alpha-Ketoglutarate, 2-Oxoglutarate + Aspartate + 0.0205236 prot_G00558 => Glutamate + Oxaloacetate  (chloroplast)
   Genes: ATCol_0_2G27900
   Rhea 21824, 21825; KEGG R00355; MetaNetX MNXR192556

13. L-Aspartate:2-oxoglutarate aminotransferase (reversible) (R00355_REV_EXP_1), EC 2.6.1.1
   Glutamate + Oxaloacetate + 0.0205236 prot_G00558 => alpha-Ketoglutarate, 2-Oxoglutarate + Aspartate  (chloroplast)
   Genes: ATCol_0_2G27900
   Rhea 21824, 21825; KEGG R00355; MetaNetX MNXR192556

14. L-Aspartate:2-oxoglutarate aminotransferase (R00355_EXP_2), EC 2.6.1.1
   alpha-Ketoglutarate, 2-Oxoglutarate + Aspartate + 0.0206248 prot_G00946 => Glutamate + Oxaloacetate  (chloroplast)
   Genes: ATCol_0_4G43050
   Rhea 21824, 21825; KEGG R00355; MetaNetX MNXR192556

15. L-Aspartate:2-oxoglutarate aminotransferase (reversible) (R00355_REV_EXP_2), EC 2.6.1.1
   Glutamate + Oxaloacetate + 0.0206248 prot_G00946 => alpha-Ketoglutarate, 2-Oxoglutarate + Aspartate  (chloroplast)
   Genes: ATCol_0_4G43050
   Rhea 21824, 21825; KEGG R00355; MetaNetX MNXR192556

16. L-Phenylalanine:2-oxoglutarate aminotransferase (R00694_EXP_1), EC 2.6.1.1, 2.6.1.9
   alpha-Ketoglutarate, 2-Oxoglutarate + Phenylalanine + 0.0205236 prot_G00558 => Glutamate + Phenylpyruvate  (chloroplast)
   Genes: ATCol_0_2G27900
   Rhea 25152, 25153; KEGG R00694; MetaNetX MNXR126234

17. L-Phenylalanine:2-oxoglutarate aminotransferase (reversible) (R00694_REV_EXP_1), EC 2.6.1.1, 2.6.1.9
   Glutamate + Phenylpyruvate + 0.0205236 prot_G00558 => alpha-Ketoglutarate, 2-Oxoglutarate + Phenylalanine  (chloroplast)
   Genes: ATCol_0_2G27900
   Rhea 25152, 25153; KEGG R00694; MetaNetX MNXR126234

18. L-Phenylalanine:2-oxoglutarate aminotransferase (R00694_EXP_2), EC 2.6.1.1, 2.6.1.9
   alpha-Ketoglutarate, 2-Oxoglutarate + Phenylalanine + 0.0206248 prot_G00946 => Glutamate + Phenylpyruvate  (chloroplast)
   Genes: ATCol_0_4G43050
   Rhea 25152, 25153; KEGG R00694; MetaNetX MNXR126234

19. L-Phenylalanine:2-oxoglutarate aminotransferase (reversible) (R00694_REV_EXP_2), EC 2.6.1.1, 2.6.1.9
   Glutamate + Phenylpyruvate + 0.0206248 prot_G00946 => alpha-Ketoglutarate, 2-Oxoglutarate + Phenylalanine  (chloroplast)
   Genes: ATCol_0_4G43050
   Rhea 25152, 25153; KEGG R00694; MetaNetX MNXR126234

20. L-Leucine:2-oxoglutarate aminotransferase (R01090), EC 2.6.1.42
   alpha-Ketoglutarate, 2-Oxoglutarate + L-Leucine + 0.086095 prot_G00851 => Glutamate + 4-Methyl-2-oxopentanoate  (chloroplast)
   Genes: ATCol_0_3G43990
   Rhea 18321, 18322; KEGG R01090; MetaNetX MNXR192685

21. L-Leucine:2-oxoglutarate aminotransferase (reversible) (R01090_REV), EC 2.6.1.42
   Glutamate + 4-Methyl-2-oxopentanoate + 0.148821 prot_G00851 => alpha-Ketoglutarate, 2-Oxoglutarate + L-Leucine  (chloroplast)
   Genes: ATCol_0_3G43990
   Rhea 18321, 18322; KEGG R01090; MetaNetX MNXR192685

22. L-Valine:2-oxoglutarate aminotransferase (R01214), EC 2.6.1.42
   alpha-Ketoglutarate, 2-Oxoglutarate + L-Valine + 0.0846951 prot_G00851 => Glutamate + 3-Methyl-2-oxobutanoate  (chloroplast)
   Genes: ATCol_0_3G43990
   Rhea 24813, 24814; KEGG R01214; MetaNetX MNXR96230

23. L-Valine:2-oxoglutarate aminotransferase (reversible) (R01214_REV), EC 2.6.1.42
   Glutamate + 3-Methyl-2-oxobutanoate + 0.0598707 prot_G00851 => alpha-Ketoglutarate, 2-Oxoglutarate + L-Valine  (chloroplast)
   Genes: ATCol_0_3G43990
   Rhea 24813, 24814; KEGG R01214; MetaNetX MNXR96230

24. L-Isoleucine:2-oxoglutarate aminotransferase (R02199), EC 2.6.1.42
   alpha-Ketoglutarate, 2-Oxoglutarate + H+, proton + L-Isoleucine + 0.0598707 prot_G00851 => Glutamate + (S)-3-Methyl-2-oxopentanoic acid  (chloroplast)
   Genes: ATCol_0_3G43990
   Rhea 24801, 24802; KEGG R02199; MetaNetX MNXR198610

25. L-Isoleucine:2-oxoglutarate aminotransferase (reversible) (R02199_REV), EC 2.6.1.42
   Glutamate + (S)-3-Methyl-2-oxopentanoic acid + 0.0598707 prot_G00851 => alpha-Ketoglutarate, 2-Oxoglutarate + H+, proton + L-Isoleucine  (chloroplast)
   Genes: ATCol_0_3G43990
   Rhea 24801, 24802; KEGG R02199; MetaNetX MNXR198610

26. N2-Acetyl-L-ornithine:2-oxoglutarate aminotransferase (R02283), EC 2.6.1.11
   alpha-Ketoglutarate, 2-Oxoglutarate + H+, proton + N-Acetylornithine + 7.26935 prot_G00138 => Glutamate + N-Acetyl-L-glutamate 5-semialdehyde  (chloroplast)
   Genes: ATCol_0_1G71000
   Rhea 18049, 18050; KEGG R02283; MetaNetX MNXR95388

27. N2-Acetyl-L-ornithine:L-glutamate N-acetyltransferase (R02282), EC 2.3.1.35
   Glutamate + H+, proton + N-Acetylornithine + 0.448643 prot_standard => L-Ornithine + N-Acetyl-L-glutamate  (chloroplast)
   Rhea 15349, 15350; KEGG R02282; MetaNetX MNXR102221

28. ATP:N-acetyl-L-glutamate 5-phosphotransferase (R02649), EC 2.7.2.8
   Adenosine 5-triphosphate + H+, proton + N-Acetyl-L-glutamate + 0.04492 prot_G00807 => Adenosine 5-diphosphate + N-Acetyl-L-glutamate 5-phosphate  (chloroplast)
   Genes: ATCol_0_3G51270
   Rhea 14629, 14630; KEGG R02649; MetaNetX MNXR95256

29. ATP:N-acetyl-L-glutamate 5-phosphotransferase (reversible) (R02649_REV), EC 2.7.2.8
   Adenosine 5-diphosphate + N-Acetyl-L-glutamate 5-phosphate + 0.04492 prot_G00807 => Adenosine 5-triphosphate + H+, proton + N-Acetyl-L-glutamate  (chloroplast)
   Genes: ATCol_0_3G51270
   Rhea 14629, 14630; KEGG R02649; MetaNetX MNXR95256

30. ATP:L-aspartate 4-phosphotransferase (R00480_EXP_1), EC 2.7.2.4
   Adenosine 5-triphosphate + Aspartate + 42.631 prot_G00709 => Adenosine 5-diphosphate + Aspartyl-4-phosphate  (chloroplast)
   Genes: ATCol_0_3G11030
   Rhea 23776, 23777; KEGG R00480; MetaNetX MNXR96085

31. L-Aspartate-4-semialdehyde:NADP+ oxidoreductase (phosphorylating) (reversible) (R02291_REV), EC 1.2.1.11
   NADPH + H+, proton + Aspartyl-4-phosphate + 0.448643 prot_standard => NADP+ + Orthophosphate + Aspartate 4-semialdehyde  (chloroplast)
   Rhea 24284, 24285; KEGG R02291; MetaNetX MNXR96039

32. L-Aspartate-4-semialdehyde:NADP+ oxidoreductase (phosphorylating) (R02291), EC 1.2.1.11
   NADP+ + Orthophosphate + Aspartate 4-semialdehyde + 0.448643 prot_standard => NADPH + H+, proton + Aspartyl-4-phosphate  (chloroplast)
   Rhea 24284, 24285; KEGG R02291; MetaNetX MNXR96039

33. (2R,3S)-3-methylmalate:NAD+ oxidoreductase (R00994_EXP_1), EC 1.1.1.85
   NADH + 2 H+, proton + 2-Oxobutanoate + CO2, carbon dioxide + 1.34583 prot_Q9SA14 => D-erythro-3-Methylmalate + NAD+  (chloroplast)
   Genes: At1g31180
   Rhea 32715, 32716; KEGG R00994; MetaNetX MNXR106779

34. (2R,3S)-3-methylmalate:NAD+ oxidoreductase (reversible) (R00994_REV_EXP_1), EC 1.1.1.85
   D-erythro-3-Methylmalate + NAD+ + 1.34583 prot_Q9SA14 => NADH + 2 H+, proton + 2-Oxobutanoate + CO2, carbon dioxide  (chloroplast)
   Genes: At1g31180
   Rhea 32715, 32716; KEGG R00994; MetaNetX MNXR106779

35. (2R,3S)-3-methylmalate:NAD+ oxidoreductase (R00994_EXP_2), EC 1.1.1.85
   NADH + 2 H+, proton + 2-Oxobutanoate + CO2, carbon dioxide + 1.33122 prot_P93832 => D-erythro-3-Methylmalate + NAD+  (chloroplast)
   Genes: At1g80560
   Rhea 32715, 32716; KEGG R00994; MetaNetX MNXR106779

36. (2R,3S)-3-methylmalate:NAD+ oxidoreductase (reversible) (R00994_REV_EXP_2), EC 1.1.1.85
   D-erythro-3-Methylmalate + NAD+ + 1.33122 prot_P93832 => NADH + 2 H+, proton + 2-Oxobutanoate + CO2, carbon dioxide  (chloroplast)
   Genes: At1g80560
   Rhea 32715, 32716; KEGG R00994; MetaNetX MNXR106779

37. (2R,3S)-3-methylmalate:NAD+ oxidoreductase (R00994_EXP_3), EC 1.1.1.85
   NADH + 2 H+, proton + 2-Oxobutanoate + CO2, carbon dioxide + 1.35549 prot_Q9FMT1 => D-erythro-3-Methylmalate + NAD+  (chloroplast)
   Genes: At5g14200
   Rhea 32715, 32716; KEGG R00994; MetaNetX MNXR106779

38. (2R,3S)-3-methylmalate:NAD+ oxidoreductase (reversible) (R00994_REV_EXP_3), EC 1.1.1.85
   D-erythro-3-Methylmalate + NAD+ + 1.35549 prot_Q9FMT1 => NADH + 2 H+, proton + 2-Oxobutanoate + CO2, carbon dioxide  (chloroplast)
   Genes: At5g14200
   Rhea 32715, 32716; KEGG R00994; MetaNetX MNXR106779

39. Isocitrate:NADP+ oxidoreductase (R01899), EC 1.1.1.42
   NADP+ + 2 H+, proton + Isocitrate + 0.0476514 prot_G01274 => NADPH + Oxalosuccinate  (chloroplast)
   Genes: ATCol_0_5G21860
   KEGG R01899; MetaNetX MNXR191204

40. Isocitrate:NADP+ oxidoreductase (reversible) (R01899_REV), EC 1.1.1.42
   NADPH + Oxalosuccinate + 0.0476514 prot_G01274 => NADP+ + 2 H+, proton + Isocitrate  (chloroplast)
   Genes: ATCol_0_5G21860
   KEGG R01899; MetaNetX MNXR191204

41. N-acetyl-L-glutamate-5-semialdehyde:NADP+ 5-oxidoreductase (phosphrylating) (R03443), EC 1.2.1.38
   NADP+ + Orthophosphate + H+, proton + N-Acetyl-L-glutamate 5-semialdehyde + 6.93603 prot_G00490 => NADPH + N-Acetyl-L-glutamate 5-phosphate  (chloroplast)
   Genes: ATCol_0_2G25780
   Rhea 21588, 21589; KEGG R03443; MetaNetX MNXR95530

42. N-acetyl-L-glutamate-5-semialdehyde:NADP+ 5-oxidoreductase (phosphrylating) (reversible) (R03443_REV), EC 1.2.1.38
   NADPH + N-Acetyl-L-glutamate 5-phosphate + 6.93603 prot_G00490 => NADP+ + Orthophosphate + H+, proton + N-Acetyl-L-glutamate 5-semialdehyde  (chloroplast)
   Genes: ATCol_0_2G25780
   Rhea 21588, 21589; KEGG R03443; MetaNetX MNXR95530

43. 2-Isopropylmalate hydro-lyase (R03968), EC 4.2.1.33
   2 H+, proton + alpha-Isopropylmalate + 7.76034e-05 prot_G00546 + 0.000159758 prot_G01102 => H2O, water + 2-Isopropylmaleate  (chloroplast)
   Genes: ATCol_0_2G47470 and ATCol_0_4G24800
   Rhea 16293, 16294; KEGG R03968; MetaNetX MNXR195472

44. N2-acetyl-L-ornithine amidohydrolase (R00669), EC 3.5.1.14, 3.5.1.16
   H2O, water + N-Acetylornithine + 0.448643 prot_standard => Acetate + L-Ornithine + H+, proton  (chloroplast)
   Rhea 15941, 15942; KEGG R00669; MetaNetX MNXR95377
   Note: Evidence and GPR from Uniprot or BRENDA

45. 3-Isopropylmalate hydro-lyase (R04001), EC 4.2.1.33
   2 H+, proton + (2R,3S)-3-Isopropylmalate + 7.76034e-05 prot_G00546 + 0.000159758 prot_G01102 => H2O, water + 2-Isopropylmaleate  (chloroplast)
   Genes: ATCol_0_2G47470 and ATCol_0_4G24800
   Rhea 10676, 10677; KEGG R04001; MetaNetX MNXR195474

46. acetyl-CoA:3-methyl-2-oxobutanoate C-acetyltransferase (thioester-hydrolysing, carboxymethyl-forming); (R01213_EXP_1), EC 2.3.3.13
   H2O, water + [FA0705] CoA 2:0 [Acetyl coenzyme A] + 3-Methyl-2-oxobutanoate + 0.0353488 prot_G00287 => H+, proton + alpha-Isopropylmalate + CoA  (chloroplast)
   Genes: ATCol_0_1G26630
   Rhea 21524, 21525; KEGG R01213; MetaNetX MNXR188277

47. (2R,3S)-3-isopropylmalate:NAD+ oxidoreductase (R04426), EC 1.1.1.85
   H+, proton + (2R,3S)-3-Isopropylmalate + NAD+ + 1.49561 prot_G00283 => NADH + (2S)-2-Isopropyl-3-oxosuccinate  (chloroplast)
   Genes: ATCol_0_1G70960
   Rhea 10892, 10893; KEGG R04426; MetaNetX MNXR100878

48. 2-Oxo-4-methyl-3-carboxypentanoate decarboxylation (R01652), EC 1.1.1.85
   (2S)-2-Isopropyl-3-oxosuccinate + 1.49561 prot_G00283 => H+, proton + 4-Methyl-2-oxopentanoate + CO2, carbon dioxide  (chloroplast)
   Genes: ATCol_0_1G70960
   Rhea 25078, 25079; KEGG R01652; MetaNetX MNXR102180

49. (R)-2,3-Dihydroxy-3-methylbutanoate:NADP+ oxidoreductase (isomerizing) (reversible) (R04440_REV), EC 1.1.1.86
   NADPH + H+, proton + 3-Hydroxy-3-methyl-2-oxobutanoic acid + 3.27932 prot_G00876 => NADP+ + (R)-2,3-dihydroxy-3-methylbutanoate  (chloroplast)
   Genes: ATCol_0_3G52200
   Rhea 31139, 31140; KEGG R04440; MetaNetX MNXR100904

50. (R)-2,3-Dihydroxy-3-methylbutanoate:NADP+ oxidoreductase (isomerizing) (R04440), EC 1.1.1.86
   NADP+ + (R)-2,3-dihydroxy-3-methylbutanoate + 3.27932 prot_G00876 => NADPH + H+, proton + 3-Hydroxy-3-methyl-2-oxobutanoic acid  (chloroplast)
   Genes: ATCol_0_3G52200
   Rhea 31139, 31140; KEGG R04440; MetaNetX MNXR100904

51. (R)-2,3-Dihydroxy-3-methylpentanoate:NADP+ oxidoreductase (isomerizing) (reversible) (R05068_REV), EC 1.1.1.86
   NADPH + H+, proton + (R)-3-Hydroxy-3-methyl-2-oxopentanoate + 3.27932 prot_G00876 => NADP+ + (R)-2,3-Dihydroxy-3-methylpentanoate  (chloroplast)
   Genes: ATCol_0_3G52200
   KEGG R05068; MetaNetX MNXR188296

52. (R)-2,3-Dihydroxy-3-methylpentanoate:NADP+ oxidoreductase (isomerizing) (R05068), EC 1.1.1.86
   NADP+ + (R)-2,3-Dihydroxy-3-methylpentanoate + 3.27932 prot_G00876 => NADPH + H+, proton + (R)-3-Hydroxy-3-methyl-2-oxopentanoate  (chloroplast)
   Genes: ATCol_0_3G52200
   KEGG R05068; MetaNetX MNXR188296

53. rxn05109 (R07399), EC 2.3.3.21
   H2O, water + Pyruvate + [FA0705] CoA 2:0 [Acetyl coenzyme A] + H+, proton + 0.448643 prot_standard => (R)-2-Methylmalate + CoA  (chloroplast)
   Rhea 19045, 19046; KEGG R07399; MetaNetX MNXR149906
   Note: Evidence and GPR from Uniprot or BRENDA

54. (R)-2-methylmalate hydro-lyase (2-methylmaleate-forming) (R03896), EC 4.2.1.35
   (R)-2-Methylmalate + 0.448643 prot_standard => H2O, water + 2-Methylmaleate  (chloroplast)
   Rhea 22332, 22333; KEGG R03896; MetaNetX MNXR148444
   Note: Evidence and GPR from Uniprot or BRENDA

55. acetyl-CoA:3-methyl-2-oxobutanoate C-acetyltransferase (thioester-hydrolysing, carboxymethyl-forming); (R01213_EXP_2), EC 2.3.3.13
   H2O, water + [FA0705] CoA 2:0 [Acetyl coenzyme A] + 3-Methyl-2-oxobutanoate + 0.035016 prot_G00303 => H+, proton + alpha-Isopropylmalate + CoA  (chloroplast)
   Genes: ATCol_0_1G64950
   Rhea 21524, 21525; KEGG R01213; MetaNetX MNXR188277

56. pyruvate:2-oxobutanoate acetaldehydetransferase (decarboxylating) (R08648), EC 2.2.1.6
   Pyruvate + 2 H+, proton + 2-Oxobutanoate + 1.04329 prot_G00847 => (S)-2-Aceto-2-hydroxybutanoate + CO2, carbon dioxide  (chloroplast)
   Genes: ATCol_0_3G42980
   Rhea 27654, 27655; KEGG R08648; MetaNetX MNXR151587

57. (S)-2-Aceto-2-hydroxybutanoate:NADP+ oxidoreductase (isomerizing) (R05069), EC 1.1.1.86
   (S)-2-Aceto-2-hydroxybutanoate + 3.27932 prot_G00876 => (R)-3-Hydroxy-3-methyl-2-oxopentanoate  (chloroplast)
   Genes: ATCol_0_3G52200
   Rhea 25404, 25405; KEGG R05069; MetaNetX MNXR191966

58. (S)-2-Aceto-2-hydroxybutanoate:NADP+ oxidoreductase (isomerizing) (reversible) (R05069_REV), EC 1.1.1.86
   (R)-3-Hydroxy-3-methyl-2-oxopentanoate + 3.27932 prot_G00876 => (S)-2-Aceto-2-hydroxybutanoate  (chloroplast)
   Genes: ATCol_0_3G52200
   Rhea 25404, 25405; KEGG R05069; MetaNetX MNXR191966

59. (2R,3S)-3-isopropylmalate hydro-lyase (2-isopropylmaleate-forming) (reversible) (R10170_REV), EC 4.2.1.33
   alpha-Isopropylmalate + 7.76034e-05 prot_G00546 + 0.000159758 prot_G01102 => (2R,3S)-3-Isopropylmalate  (chloroplast)
   Genes: ATCol_0_2G47470 and ATCol_0_4G24800
   Rhea 32287, 32288; KEGG R10170; MetaNetX MNXR113536

60. (2R,3S)-3-isopropylmalate:NAD+ oxidoreductase (R10052), EC 1.1.1.85
   (2R,3S)-3-Isopropylmalate + NAD+ + 1.49561 prot_G00283 => NADH + 4-Methyl-2-oxopentanoate + CO2, carbon dioxide  (chloroplast)
   Genes: ATCol_0_1G70960
   Rhea 32271, 32272; KEGG R10052; MetaNetX MNXR113436

61. (2R,3S)-3-isopropylmalate hydro-lyase (2-isopropylmaleate-forming) (R10170), EC 4.2.1.33
   (2R,3S)-3-Isopropylmalate + 7.76034e-05 prot_G00546 + 0.000159758 prot_G01102 => alpha-Isopropylmalate  (chloroplast)
   Genes: ATCol_0_2G47470 and ATCol_0_4G24800
   Rhea 32287, 32288; KEGG R10170; MetaNetX MNXR113536

62. acetyl-CoA:3-methyl-2-oxobutanoate C-acetyltransferase (thioester-hydrolysing, carboxymethyl-forming); (R01213_EXP_3), EC 2.3.3.13
   H2O, water + [FA0705] CoA 2:0 [Acetyl coenzyme A] + 3-Methyl-2-oxobutanoate + 0.028379 prot_G01164 => H+, proton + alpha-Isopropylmalate + CoA  (chloroplast)
   Genes: ATCol_0_5G29040
   Rhea 21524, 21525; KEGG R01213; MetaNetX MNXR188277

63. acetyl-CoA:3-methyl-2-oxobutanoate C-acetyltransferase (thioester-hydrolysing, carboxymethyl-forming); (R01213_EXP_4), EC 2.3.3.13
   H2O, water + [FA0705] CoA 2:0 [Acetyl coenzyme A] + 3-Methyl-2-oxobutanoate + 0.0284765 prot_G01323 => H+, proton + alpha-Isopropylmalate + CoA  (chloroplast)
   Genes: ATCol_0_5G29050
   Rhea 21524, 21525; KEGG R01213; MetaNetX MNXR188277

64. citrate hydro-lyase (cis-aconitate-forming) (reversible) (R01325_REV), EC 4.2.1.3
   H2O, water + cis-Aconitate + 4.82356 prot_G00492 => Citrate  (chloroplast)
   Genes: ATCol_0_2G19020
   Rhea 10228, 10229; KEGG R01325; MetaNetX MNXR154367

65. citrate hydroxymutase (R01324), EC 4.2.1.3
   Citrate + 4.73255 prot_G00492 => Isocitrate  (chloroplast)
   Genes: ATCol_0_2G19020
   KEGG R01324; MetaNetX MNXR191571

66. citrate hydroxymutase (reversible) (R01324_REV), EC 4.2.1.3
   Isocitrate + 22.8023 prot_G00492 => Citrate  (chloroplast)
   Genes: ATCol_0_2G19020
   KEGG R01324; MetaNetX MNXR191571

67. citrate hydro-lyase (cis-aconitate-forming) (R01325), EC 4.2.1.3
   Citrate + 4.73255 prot_G00492 => H2O, water + cis-Aconitate  (chloroplast)
   Genes: ATCol_0_2G19020
   Rhea 10228, 10229; KEGG R01325; MetaNetX MNXR154367

68. isocitrate hydro-lyase (cis-aconitate-forming) (reversible) (R01900_REV), EC 4.2.1.3
   H2O, water + cis-Aconitate + 4.82356 prot_G00492 => Isocitrate  (chloroplast)
   Genes: ATCol_0_2G19020
   KEGG R01900; MetaNetX MNXR191427

69. isocitrate hydro-lyase (cis-aconitate-forming) (R01900), EC 4.2.1.3
   Isocitrate + 22.8023 prot_G00492 => H2O, water + cis-Aconitate  (chloroplast)
   Genes: ATCol_0_2G19020
   KEGG R01900; MetaNetX MNXR191427

70. 2-methylmaleate hydratase; (R03898), EC 4.2.1.35
   H2O, water + 2-Methylmaleate + 0.448643 prot_standard => D-erythro-3-Methylmalate  (chloroplast)
   Rhea 42424, 42425; KEGG R03898; MetaNetX MNXR153206
   Note: Evidence and GPR from Uniprot or BRENDA

71. 2-Isopropylmalate hydro-lyase (reversible) (R03968_REV), EC 4.2.1.33
   H2O, water + 2-Isopropylmaleate + 7.76034e-05 prot_G00546 + 0.000159758 prot_G01102 => 2 H+, proton + alpha-Isopropylmalate  (chloroplast)
   Genes: ATCol_0_2G47470 and ATCol_0_4G24800
   Rhea 16293, 16294; KEGG R03968; MetaNetX MNXR195472

72. 3-Isopropylmalate hydro-lyase (reversible) (R04001_REV), EC 4.2.1.33
   H2O, water + 2-Isopropylmaleate + 7.76034e-05 prot_G00546 + 0.000159758 prot_G01102 => 2 H+, proton + (2R,3S)-3-Isopropylmalate  (chloroplast)
   Genes: ATCol_0_2G47470 and ATCol_0_4G24800
   Rhea 10676, 10677; KEGG R04001; MetaNetX MNXR195474

73. (R)-2,3-Dihydroxy-3-methylbutanoate hydro-lyase (reversible) (R04441_REV), EC 4.2.1.9
   H2O, water + 3-Methyl-2-oxobutanoate + 0.599089 prot_G00812 => (R)-2,3-dihydroxy-3-methylbutanoate  (chloroplast)
   Genes: ATCol_0_3G32220
   Rhea 20936, 20937; KEGG R04441; MetaNetX MNXR97358

74. (R)-2,3-Dihydroxy-3-methylbutanoate hydro-lyase (R04441), EC 4.2.1.9
   (R)-2,3-dihydroxy-3-methylbutanoate + 0.599089 prot_G00812 => H2O, water + 3-Methyl-2-oxobutanoate  (chloroplast)
   Genes: ATCol_0_3G32220
   Rhea 20936, 20937; KEGG R04441; MetaNetX MNXR97358

75. (R)-2,3-Dihydroxy-3-methylpentanoate hydro-lyase (R05070), EC 4.2.1.9
   (R)-2,3-Dihydroxy-3-methylpentanoate + 0.599089 prot_G00812 => H2O, water + (S)-3-Methyl-2-oxopentanoic acid  (chloroplast)
   Genes: ATCol_0_3G32220
   Rhea 27694, 27695; KEGG R05070; MetaNetX MNXR198617

76. N2-Acetyl-L-ornithine:2-oxoglutarate aminotransferase (reversible) (R02283_REV), EC 2.6.1.11
   Glutamate + N-Acetyl-L-glutamate 5-semialdehyde + 7.26935 prot_G00138 => alpha-Ketoglutarate, 2-Oxoglutarate + H+, proton + N-Acetylornithine  (chloroplast)
   Genes: ATCol_0_1G71000
   Rhea 18049, 18050; KEGG R02283; MetaNetX MNXR95388

77. 2-oxoglutarate:NAD+ 2-oxidoreductase (CoA-succinylating); (R08549), EC 1.2.1.105
   alpha-Ketoglutarate, 2-Oxoglutarate + CoA + NAD+ + 0.448643 prot_standard => NADH + Succinyl-CoA + CO2, carbon dioxide  (chloroplast)
   Rhea 27786, 27787; KEGG R08549; MetaNetX MNXR190634
   Note: Evidence and GPR from Uniprot or BRENDA

78. ATP:L-aspartate 4-phosphotransferase (R00480_EXP_2), EC 2.7.2.4
   Adenosine 5-triphosphate + Aspartate + 69.8065 prot_G01123 => Adenosine 5-diphosphate + Aspartyl-4-phosphate  (chloroplast)
   Genes: ATCol_0_4G31180
   Rhea 23776, 23777; KEGG R00480; MetaNetX MNXR96085

79. ATP:L-aspartate 4-phosphotransferase (R00480_EXP_3), EC 2.7.2.4
   Adenosine 5-triphosphate + Aspartate + 43.3834 prot_G01184 => Adenosine 5-diphosphate + Aspartyl-4-phosphate  (chloroplast)
   Genes: ATCol_0_5G20620
   Rhea 23776, 23777; KEGG R00480; MetaNetX MNXR96085